Path2Models BMID000000140557: Nitrogen metabolism
Organism: Shewanella violacea (strain JCM 10179 / CIP 106290 / LMG 19151 / DSS12)
21 reactions and 36 genes.
The model assigns no subsystems; reactions are grouped by the KEGG pathway of their KEGG reaction, so a group may be only a fragment of its pathway. Arrows are two-way because the pipeline did not curate directions.

1. L-Glutamate:ammonia ligase (ADP-forming) (MNXR32767_i), EC 6.3.1.2
   H(+) + L-glutamine zwitterion + ADP + phosphate <=> NH4(+) + ATP + L-glutamate  (intracellular)
   Genes: SVI_4119 or SVI_1033 or MetaCyc_GCRO_4272_MONOMER

2. L-Glutamate:NADP+ oxidoreductase (transaminating) (MNXR31609_i), EC 1.4.1.13
   H(+) + 2-oxoglutarate + L-glutamine zwitterion + NADPH <=> NADP(+) + 2 L-glutamate  (intracellular)
   Genes: SVI_0914 or SVI_0915 or SVI_1857 or SVI_2070 or SVI_1775 or MetaCyc_GCRO_941_MONOMER or MetaCyc_GCRO_942_MONOMER or MetaCyc_GCRO_3604_MONOMER

3. L-glutamate:NAD+ oxidoreductase (transaminating) (MNXR31608_i), EC 1.4.1.14
   H(+) + NADH(2-) + 2-oxoglutarate + L-glutamine zwitterion <=> NAD(+) + 2 L-glutamate  (intracellular)
   Genes: SVI_0914 or SVI_0915 or SVI_1857 or SVI_2070 or SVI_1775 or MetaCyc_GCRO_941_MONOMER or MetaCyc_GCRO_942_MONOMER or MetaCyc_GCRO_3604_MONOMER

4. L-glutamate:NAD+ oxidoreductase (deaminating) (MNXR32818_i), EC 1.4.1.2, 1.4.1.3, 1.4.1.4
   H2O + NAD(+) + L-glutamate <=> H(+) + NADH(2-) + NH4(+) + 2-oxoglutarate  (intracellular)
   Genes: SVI_1857 or SVI_0914 or SVI_0915 or SVI_2070 or MetaCyc_GCRO_1922_MONOMER

5. L-Glutamate:NADP+ oxidoreductase (deaminating) (MNXR33333_i), EC 1.4.1.13, 1.4.1.2, 1.4.1.3, 1.4.1.4
   H2O + NADP(+) + L-glutamate <=> H(+) + NH4(+) + 2-oxoglutarate + NADPH  (intracellular)
   Genes: SVI_0914 or SVI_0915 or SVI_1857 or SVI_2070 or MetaCyc_GCRO_941_MONOMER or MetaCyc_GCRO_942_MONOMER or MetaCyc_GCRO_3604_MONOMER

6. L-glutamate:ferredoxin oxidoreductase (transaminating) (MNXR35431_i), EC 1.4.7.1
   2 H(+) + 2 reduced ferredoxin + 2-oxoglutarate + L-glutamine zwitterion <=> 2 oxidized ferredoxin + 2 L-glutamate  (intracellular)
   Genes: MetaCyc_GCRO_941_MONOMER or MetaCyc_GCRO_942_MONOMER or MetaCyc_GCRO_3604_MONOMER

7. nitrite:ferredoxin oxidoreductase (MNXR7602_i), EC 1.7.7.2
   nitrite + 2 oxidized ferredoxin + H2O <=> 2 reduced ferredoxin + nitrate  (intracellular)
   Genes: SVI_2423 or SVI_2424 or SVI_2713 or MetaCyc_GCRO_2526_MONOMER or MetaCyc_GCRO_2815_MONOMER

8. reduced ferredoxin:dinitrogen oxidoreductase (ATP-hydrolysing) (MNXR56267_i), EC 1.18.6.1
   8 H(+) + 8 reduced ferredoxin + 16 H2O + 16 ATP + dinitrogen <=> 2 NH4(+) + 8 oxidized ferredoxin + 16 ADP + 16 phosphate + H2  (intracellular)
   Genes: SVI_2033

9. Ammonia:ferredoxin oxidoreductase (MNXR56716_i), EC 1.7.7.1
   7 H(+) + nitrite + 6 reduced ferredoxin <=> NH4(+) + 6 oxidized ferredoxin + 2 H2O  (intracellular)
   Genes: SVI_2698 or SVI_2699 or SVI_3519 or SVI_3520

10. NIRBD-RXN.c (MNXR55793_i), EC 1.6.6.-, 1.7.1.4
   5 H(+) + 3 NADH(2-) + nitrite <=> NH4(+) + 2 H2O + 3 NAD(+)  (intracellular)
   Genes: SVI_2698 or SVI_2699 or SVI_3519 or SVI_3520

11. nitrite:NAD+ oxidoreductase (MNXR10236_i), EC 1.17.3.2, 1.7.1.1, 1.7.1.2
   H(+) + NADH(2-) + nitrate <=> nitrite + H2O + NAD(+)  (intracellular)
   Genes: SVI_2423 or SVI_2424 or SVI_2713 or MetaCyc_GCRO_2526_MONOMER or MetaCyc_GCRO_2815_MONOMER

12. nitrite:acceptor oxidoreductase (MNXR56726_i), EC 1.7.99.4
   nitrite + H2O + an oxidized electron acceptor <=> nitrate + AH2  (intracellular)
   Genes: SVI_2423 or SVI_2424 or SVI_2713 or MetaCyc_GCRO_2524_MONOMER or MetaCyc_GCRO_2526_MONOMER or MetaCyc_GCRO_2815_MONOMER

13. nitrite:NADP+ oxidoreductase (MNXR6576_i), EC 1.7.1.1, 1.7.1.2, 1.7.1.3
   H(+) + nitrate + NADPH <=> nitrite + H2O + NADP(+)  (intracellular)
   Genes: SVI_2423 or SVI_2424 or SVI_2713 or MetaCyc_GCRO_2526_MONOMER or MetaCyc_GCRO_2815_MONOMER

14. Nitrite reductase (NAD(P)H) (MNXR55794_i), EC 1.7.1.4
   5 H(+) + nitrite + 3 NADPH <=> NH4(+) + 2 H2O + 3 NADP(+)  (intracellular)
   Genes: SVI_2698 or SVI_2699 or SVI_3519 or SVI_3520 or MetaCyc_GCRO_2800_MONOMER or MetaCyc_GCRO_2801_MONOMER or MetaCyc_GCRO_3656_MONOMER or MetaCyc_GCRO_3657_MONOMER

15. nitrous-oxide:NADP+ oxidoreductase (MNXR9366_i), EC 1.7.1.14, 1.7.2.5
   H2O + NADP(+) + dinitrogen oxide <=> H(+) + 2 nitric oxide + NADPH  (intracellular)
   Genes: MetaCyc_GCRO_2277_MONOMER

16. Nitrile aminohydrolase (MNXR14622_i), EC 3.5.5.1, 3.5.5.2, 3.5.5.5, 3.5.5.7
   2 H2O + a nitrile <=> NH4(+) + fatty acid anion  (intracellular)
   Genes: SVI_3911 or MetaCyc_GCRO_4053_MONOMER

17. Reduced flavodoxin:dinitrogen oxidoreductase (ATP-hydrolysing) (MNXR59798_i), EC 1.19.6.1
   H2O + ATP + 6 a reduced flavodoxin + dinitrogen <=> 2 NH4(+) + 6 an oxidized flavodoxin + ADP + phosphate  (intracellular)
   Genes: SVI_2033

18. ammonia:ferricytochrome-c oxidoreductase (MNXR16264_i), EC 1.7.2.2
   6 H(+) + nitrite + 6 ferrocytochrome c <=> NH4(+) + 2 H2O + 6 ferricytochrome c  (intracellular)
   Genes: SVI_2698 or SVI_2699 or SVI_3519 or SVI_3520

19. Carbon-dioxide:ammonia ligase (ADP-forming,carbamate-phosphorylating) (MNXR6370_i), EC 6.3.4.16
   3 H(+) + carbamoyl phosphate(2-) + 2 ADP + phosphate <=> CO(2) + NH4(+) + H2O + 2 ATP  (intracellular)
   Genes: MetaCyc_GCRO_3428_MONOMER or MetaCyc_GCRO_3429_MONOMER

20. carbonate hydro-lyase (carbon-dioxide-forming) (MNXR2856_i), EC 1.6.5.4, 4.2.1.1
   H(+) + bicarbonate <=> CO(2) + H2O  (intracellular)
   Genes: SVI_1930 or MetaCyc_GCRO_1999_MONOMER or MetaCyc_GCRO_75_MONOMER

21. ethylnitronate:oxygen 2-oxidoreductase (nitrite-forming) (MNXR59104_i), EC 1.13.12.16
   H(+) + nitrite + H2O + flavin mononucleotide + acetaldehyde <=> FMNH2 + nitroethane + dioxygen  (intracellular)
   Genes: SVI_3938